Pyruvate metabolism in Staphylococcus aureus subsp aureus T0131
Subsystem of AGORA2 Staphylococcus aureus subsp aureus T0131, a genome-scale metabolic model of Staphylococcus aureus subsp aureus T0131, version 2.01. It holds 22 reactions and 27 genes.

1. aldehyde dehydrogenase (aminoacetaldehyde, nad[c]) (AACGLYDH), EC 1.2.1.3
   Aminoacetaldehyde + H2O + NAD+ <-> Glycine + 2 H+ + NADH  (cytosol)
   Genes: SAT0131_RS11365 or SAT0131_RS10245
   MetaNetX MNXR27865

2. acetoin dehydrogenase (ACTD), EC 1.1.1.5
   (R)-Acetoin + NAD+ -> Diacetyl + H+ + NADH  (cytosol)
   Genes: SAT0131_RS00510
   MetaNetX MNXR15024

3. 2-Oxogluterate synthase (AKGS), EC 1.2.4.2, 1.8.1.4, 2.3.1.61
   CO2 + NADH + Succinyl-CoA -> 2-Oxoglutarate + CoA + NAD+  (cytosol)
   Genes: SAT0131_RS07320 or SAT0131_RS07315
   MetaNetX MNXR595

4. alcohol dehydrogenase (glycerol) (ALCD19), EC 1.1.1.1
   D-Glyceraldehyde + H+ + NADH <-> Glycerol + NAD+  (cytosol)
   Genes: SAT0131_RS03235 or SAT0131_RS14765 or SAT0131_RS00630
   MetaNetX MNXR68334

5. Dihydroxyacetone phosphotransferase (DHAPT), EC 2.7.1.121
   glycerone + Phosphoenolpyruvate -> Dihydroxyacetone phosphate + Pyruvate  (cytosol)
   Genes: SAT0131_RS03470 or SAT0131_RS03470 or SAT0131_RS03465 or SAT0131_RS03460
   MetaNetX MNXR1539

6. D-Lactate Dehydrogenase (LDH_D), EC 1.1.1.28
   D-lactate + NAD+ <-> H+ + NADH + Pyruvate  (cytosol)
   Genes: SAT0131_RS13610 or SAT0131_RS13815
   Rhea 16372; KEGG R00704; MetaNetX MNXR101037

7. pyruvate formate lyase (PFL), EC 2.3.1.54
   CoA + Pyruvate -> Acetyl-CoA + Formate  (cytosol)
   Genes: SAT0131_RS00965 or SAT0131_RS00970
   MetaNetX MNXR4175

8. acetaldehyde dehydrogenase (acetylating) (ACALD), EC 1.2.1.10
   Acetaldehyde + CoA + NAD+ <-> Acetyl-CoA + H+ + NADH  (cytosol)
   Genes: SAT0131_RS00630
   MetaNetX MNXR353

9. Acetyl-CoA:carbon-dioxide ligase (ADP-forming) (ACCOACL), EC 6.4.1.2
   Acetyl-CoA + Carboxybiotin-carboxyl-carrier protein -> Holocarboxylase (biotin covalent bound to Lys residue of apoC) + Malonyl-CoA  (cytosol)
   Genes: SAT0131_RS08845 and SAT0131_RS08840
   MetaNetX MNXR48676

10. phosphotransacetylase (PTAr), EC 2.3.1.8
   Acetyl-CoA + phosphate <-> Acetyl phosphate + CoA  (cytosol)
   Genes: SAT0131_RS03125
   MetaNetX MNXR4502

11. acetate kinase (ACKr), EC 2.7.2.1
   Acetate + ATP <-> Acetyl phosphate + ADP  (cytosol)
   Genes: SAT0131_RS08900
   MetaNetX MNXR390

12. acylphosphatase (2) (ACYP_2), EC 3.6.1.7
   Acetyl phosphate + H2O -> Acetate + H+ + phosphate  (cytosol)
   Genes: SAT0131_RS07265
   MetaNetX MNXR461

13. pyruvate oxidase (POX), EC 1.2.2.2
   H2O + Pyruvate + Ubiquinone-8 -> Acetate + CO2 + Ubiquinol-8  (cytosol)
   Genes: SAT0131_RS13695 or SAT0131_RS13695
   MetaNetX MNXR55841

14. pyruvate decarboxylase (PYRDC), EC 4.1.1.1
   H+ + Pyruvate -> Acetaldehyde + CO2  (cytosol)
   Genes: SAT0131_RS00825
   MetaNetX MNXR4550

15. Hydroxyacylglutathione Hydrolase (GLYOX), EC 3.1.2.6
   H2O + (R)-S-lactoylglutathionate(1-) -> Reduced glutathione + H+ + D-lactate  (cytosol)
   Genes: SAT0131_RS08040
   Rhea 25248; KEGG R01736; MetaNetX MNXR100353

16. D-Lactate dehydrogenase irreversible (D_LACD), EC 1.1.2.4, 1.1.2.5
   2 Ferricytochrome c + D-lactate -> 2 Ferrocytochrome C + 2 H+ + Pyruvate  (cytosol)
   Genes: SAT0131_RS13815 or SAT0131_RS13610
   MetaNetX MNXR68632

17. D-lactate dehydrogenase (LDH_D2), EC 1.1.2.4
   D-lactate + Ubiquinone-8 -> Pyruvate + Ubiquinol-8  (cytosol)
   Genes: SAT0131_RS13610 or SAT0131_RS13815
   MetaNetX MNXR69308

18. Lactaldehyde Dehydrogenase (LCADi), EC 1.2.1.22
   H2O + (S)-lactaldehyde + NAD+ -> 2 H+ + L-lactate + NADH  (cytosol)
   Genes: SAT0131_RS00725
   Rhea 14280; KEGG R01446; MetaNetX MNXR101018

19. L-Lactate dehydrogenase, irreversible (L_LACD)
   2 Ferricytochrome c + L-lactate -> 2 Ferrocytochrome C + 2 H+ + Pyruvate  (cytosol)
   Genes: SAT0131_RS14125 or SAT0131_RS01065

20. L-Lactate dehydrogenase (ubiquinone) (L_LACD2), EC 1.1.2.3
   L-lactate + Ubiquinone-8 -> Pyruvate + Ubiquinol-8  (cytosol)
   Genes: SAT0131_RS14125 or SAT0131_RS01065
   MetaNetX MNXR55668

21. L-Lactate dehydrogenase (menaquinone) (L_LACD3), EC 1.1.2.3
   L-lactate + Menaquinone 8 -> Menaquinol 8 + Pyruvate  (cytosol)
   Genes: SAT0131_RS01065 or SAT0131_RS14125
   MetaNetX MNXR69304

22. Malic Enzyme (NADP) (ME2), EC 1.1.1.40
   L-malate + NADP+ -> CO2 + NADPH + Pyruvate  (cytosol)
   Genes: SAT0131_RS08850
   Rhea 18256; KEGG R00216; MetaNetX MNXR101443

Genes: SAT0131_RS11365, SAT0131_RS10245, SAT0131_RS00630, SAT0131_RS08845, SAT0131_RS08840, SAT0131_RS08900, SAT0131_RS00510, SAT0131_RS07265, SAT0131_RS07320, SAT0131_RS07315, SAT0131_RS03235, SAT0131_RS14765, SAT0131_RS03470, SAT0131_RS03465, SAT0131_RS03460, SAT0131_RS13815, SAT0131_RS13610, SAT0131_RS08040, SAT0131_RS00725, SAT0131_RS14125, SAT0131_RS01065, SAT0131_RS08850, SAT0131_RS00965, SAT0131_RS00970, SAT0131_RS13695, SAT0131_RS03125, SAT0131_RS00825